A KEGG organism pathway
Organism: Theropithecus gelada (gelada) (Eukaryotes > Animals > Mammals > Primates)
Derived from the reference map by orthology, which does not show that the pathway is active here.

## Reaction sequence 1
Step 1: Glycerone phosphate <=> D-Glyceraldehyde 3-phosphate. D-Glyceraldehyde 3-phosphate <=> Glycerone phosphate (R01015, EC 5.3.1.1). Catalysed by triosephosphate isomerase (TIM): 112606750, TPI1 (112634142).
Step 2: D-Glyceraldehyde 3-phosphate <=> 3-Phospho-D-glyceroyl phosphate. D-Glyceraldehyde 3-phosphate + Orthophosphate + NAD+ <=> 3-Phospho-D-glyceroyl phosphate + NADH + H+ (R01061, EC 1.2.1.12). Catalysed by glyceraldehyde 3-phosphate dehydrogenase (phosphorylating): 112622275, GAPDH (112634812), 112636351.
Step 3: 3-Phospho-D-glyceroyl phosphate <=> 3-Phospho-D-glycerate. ATP + 3-Phospho-D-glycerate <=> ADP + 3-Phospho-D-glyceroyl phosphate (R01512, EC 2.7.2.3). Catalysed by phosphoglycerate kinase: PGK1 (112614988), PGK2 (112622972).
Step 4: 3-Phospho-D-glycerate <=> 2-Phospho-D-glycerate. 2-Phospho-D-glycerate <=> 3-Phospho-D-glycerate (R01518, EC 5.4.2.11). Catalysed by 2,3-bisphosphoglycerate-dependent phosphoglycerate mutase: 112608399, 112620964, PGAM2 (112621296), PGAM1 (112631276), 112632851.
Step 5: 2-Phospho-D-glycerate <=> Phosphoenolpyruvate. 2-Phospho-D-glycerate <=> Phosphoenolpyruvate + H2O (R00658, EC 4.2.1.11). Catalysed by enolase 1/2/3: ENO1 (112608045), ENO3 (112609016), 112620048, 112621107, 112624578, ENO2 (112635583); enolase 4: ENO4 (112631115).
Step 6: Phosphoenolpyruvate => Pyruvate. ATP + Pyruvate <=> ADP + Phosphoenolpyruvate (R00200, EC 2.7.1.40). Catalysed by pyruvate kinase: PKM (112627604), 112635925; pyruvate kinase isozymes R/L: PKLR (112622336).

## Reaction sequence 2
Step 1: Ammonia => Carbamoyl phosphate. 2 ATP + Ammonia + CO2 + H2O <=> 2 ADP + Orthophosphate + Carbamoyl phosphate (R00149, EC 6.3.4.16). Catalysed by carbamoyl-phosphate synthase (ammonia): CPS1 (112636758).
Step 2: Carbamoyl phosphate + L-Ornithine => L-Citrulline. Carbamoyl phosphate + L-Ornithine <=> Orthophosphate + L-Citrulline (R01398, EC 2.1.3.3). Catalysed by ornithine carbamoyltransferase: OTC (112615365).
Step 3: L-Citrulline + L-Aspartate => N-(L-Arginino)succinate. ATP + L-Citrulline + L-Aspartate <=> AMP + Diphosphate + N-(L-Arginino)succinate (R01954, EC 6.3.4.5). Catalysed by argininosuccinate synthase: ASS1 (112607884).
Step 4: N-(L-Arginino)succinate => L-Arginine + Fumarate. N-(L-Arginino)succinate <=> Fumarate + L-Arginine (R01086, EC 4.3.2.1). Catalysed by argininosuccinate lyase: ASL (112620248).
Step 5: L-Arginine => L-Ornithine + Urea. L-Arginine + H2O <=> L-Ornithine + Urea (R00551, EC 3.5.3.1). Catalysed by arginase: ARG1 (112622749), ARG2 (112629215).

## Reaction sequence 3
Step 1: D-Fructose 6-phosphate + D-Glyceraldehyde 3-phosphate <=> D-Erythrose 4-phosphate + D-Xylulose 5-phosphate (R01067, EC 2.2.1.1). Catalysed by transketolase: TKTL1 (112615079), TKT (112618391), TKTL2 (112624673).
Step 2: D-Erythrose 4-phosphate + D-Fructose 6-phosphate <=> Sedoheptulose 7-phosphate + D-Glyceraldehyde 3-phosphate. Sedoheptulose 7-phosphate + D-Glyceraldehyde 3-phosphate <=> D-Erythrose 4-phosphate + D-Fructose 6-phosphate (R08575, EC 2.2.1.2). Catalysed by transaldolase: TALDO1 (112605570).
Step 3: Sedoheptulose 7-phosphate + D-Glyceraldehyde 3-phosphate <=> D-Ribose 5-phosphate + D-Xylulose 5-phosphate (R01641, EC 2.2.1.1). Catalysed by transketolase: TKTL1, TKT, TKTL2.
Step 4: D-Xylulose 5-phosphate <=> D-Ribulose 5-phosphate. D-Ribulose 5-phosphate <=> D-Xylulose 5-phosphate (R01529, EC 5.1.3.1). Catalysed by ribulose-phosphate 3-epimerase: RPE (112636026).
Step 5: D-Ribulose 5-phosphate <=> D-Ribose 5-phosphate. D-Ribose 5-phosphate <=> D-Ribulose 5-phosphate (R01056, EC 5.3.1.6). Catalysed by ribose 5-phosphate isomerase A: RPIA (112605199).

## Reaction sequence 4
Step 1: Oxaloacetate + Acetyl-CoA => Citrate. Citrate + CoA <=> Acetyl-CoA + H2O + Oxaloacetate (R00351, EC 2.3.3.1). Catalysed by citrate synthase: CS (112634335).
Step 2: Citrate => Isocitrate. Citrate <=> cis-Aconitate + H2O (R01325, EC 4.2.1.3). Catalysed by aconitate hydratase: ACO1 (112607958), ACO2 (112632744). Then: Isocitrate <=> cis-Aconitate + H2O (R01900, EC 4.2.1.3). Catalysed by aconitate hydratase: ACO1, ACO2. Alternatively: Citrate <=> Isocitrate (R01324, EC 4.2.1.3). Catalysed by aconitate hydratase: ACO1, ACO2.
Step 3: Isocitrate => 2-Oxoglutarate. Isocitrate + NADP+ <=> Oxalosuccinate + NADPH + H+ (R01899, EC 1.1.1.42). Catalysed by isocitrate dehydrogenase: 112622516, IDH2 (112628312), IDH1 (112635915). Then: Oxalosuccinate <=> 2-Oxoglutarate + CO2 (R00268, EC 1.1.1.42). Catalysed by isocitrate dehydrogenase: 112622516, IDH2, IDH1. Alternatively: Isocitrate + NADP+ <=> 2-Oxoglutarate + CO2 + NADPH + H+ (R00267, EC 1.1.1.42). Catalysed by isocitrate dehydrogenase: 112622516, IDH2, IDH1. Alternatively: Isocitrate + NAD+ <=> 2-Oxoglutarate + CO2 + NADH + H+ (R00709, EC 1.1.1.41). Catalysed by isocitrate dehydrogenase (NAD+): IDH3G (112615088), IDH3A (112627387), IDH3B (112633043).

## Reaction sequence 5
Step 1: 3-Phospho-D-glycerate <=> 3-Phosphonooxypyruvate. 3-Phospho-D-glycerate + NAD+ <=> 3-Phosphonooxypyruvate + NADH + H+ (R01513, EC 1.1.1.95). Catalysed by D-3-phosphoglycerate dehydrogenase / 2-oxoglutarate reductase: PHGDH (112626951).
Step 2: 3-Phosphonooxypyruvate <=> O-Phospho-L-serine. O-Phospho-L-serine + 2-Oxoglutarate <=> 3-Phosphonooxypyruvate + L-Glutamate (R04173, EC 2.6.1.52). Catalysed by phosphoserine aminotransferase: PSAT1 (112607845).
Step 3: O-Phospho-L-serine => L-Serine. O-Phospho-L-serine + H2O <=> L-Serine + Orthophosphate (R00582, EC 3.1.3.3). Catalysed by phosphoserine phosphatase: PSPH (112620152), 112621615.

## Reaction sequence 6
Step 1: L-Glutamate => L-Glutamyl 5-phosphate. ATP + L-Glutamate <=> ADP + L-Glutamyl 5-phosphate (R00239, EC 2.7.2.11). Catalysed by delta-1-pyrroline-5-carboxylate synthetase: ALDH18A1 (112631251).
Step 2: L-Glutamyl 5-phosphate => L-Glutamate 5-semialdehyde. L-Glutamate 5-semialdehyde + Orthophosphate + NADP+ <=> L-Glutamyl 5-phosphate + NADPH + H+ (R03313, EC 1.2.1.41). Catalysed by delta-1-pyrroline-5-carboxylate synthetase: ALDH18A1.
Step 3: L-Glutamate 5-semialdehyde => (S)-1-Pyrroline-5-carboxylate. L-Glutamate 5-semialdehyde <=> (S)-1-Pyrroline-5-carboxylate + H2O (R03314). Non-enzymatic.
Step 4: (S)-1-Pyrroline-5-carboxylate => L-Proline. L-Proline + NADP+ <=> (S)-1-Pyrroline-5-carboxylate + NADPH + H+ (R01251, EC 1.5.1.2). Catalysed by pyrroline-5-carboxylate reductase: PYCR1 (112609421), PYCR2 (112628711), PYCR3 (112630620).

## Reaction sequence 7
Step 1: L-Serine + L-Homocysteine => L-Cystathionine. L-Serine + L-Homocysteine <=> L-Cystathionine + H2O (R01290, EC 4.2.1.22). Catalysed by cystathionine beta-synthase: CBS (112620305).
Step 2: L-Cystathionine => L-Cysteine. L-Cystathionine + H2O <=> L-Cysteine + Ammonia + 2-Oxobutanoate (R01001, EC 4.4.1.1). Catalysed by cystathionine gamma-lyase: CTH (112629066).

## Further reactions
3-Methyl-2-oxobutanoic acid <=> L-Valine. L-Valine + 2-Oxoglutarate <=> 3-Methyl-2-oxobutanoic acid + L-Glutamate (R01214, EC 2.6.1.42). Catalysed by branched-chain amino acid aminotransferase: BCAT2 (112612968), BCAT1 (112634307).
(S)-3-Methyl-2-oxopentanoic acid <=> L-Isoleucine. L-Isoleucine + 2-Oxoglutarate <=> (S)-3-Methyl-2-oxopentanoic acid + L-Glutamate (R02199, EC 2.6.1.42). Catalysed by branched-chain amino acid aminotransferase: BCAT2, BCAT1.
L-Homocysteine => L-Methionine. 5-Methyltetrahydrofolate + L-Homocysteine <=> Tetrahydrofolate + L-Methionine (R00946, EC 2.1.1.13). Catalysed by 5-methyltetrahydrofolate--homocysteine methyltransferase: MTR (112608150).
L-Glutamate => N-Acetyl-L-glutamate. Acetyl-CoA + L-Glutamate <=> CoA + N-Acetyl-L-glutamate (R00259, EC 2.3.1.1). Catalysed by N-acetylglutamate synthase: NAGS (112609724).
L-Threonine => 2-Oxobutanoate. L-Threonine <=> 2-Oxobutanoate + Ammonia (R00996, EC 4.3.1.19). Catalysed by L-serine/L-threonine ammonia-lyase: SDS (112634631), SDSL (112634744).
L-Methionine => S-Adenosyl-L-methionine. Orthophosphate + Diphosphate + S-Adenosyl-L-methionine <=> ATP + L-Methionine + H2O (R00177, EC 2.5.1.6). Catalysed by S-adenosylmethionine synthetase: MAT2B (112626680), MAT1A (112631465), MAT2A (112636903).
N-Acetylornithine => L-Ornithine. N-Acetylornithine + H2O <=> Acetate + L-Ornithine (R00669, EC 3.5.1.14). Catalysed by aminoacylase: 112619217.
D-Fructose 6-phosphate <=> D-Fructose 1,6-bisphosphate. ATP + D-Fructose 6-phosphate <=> ADP + D-Fructose 1,6-bisphosphate (R00756, EC 2.7.1.11). Catalysed by 6-phosphofructokinase 1: PFKP (112617401), PFKL (112620269), PFKM (112634756).
D-Fructose 1,6-bisphosphate <=> D-Glyceraldehyde 3-phosphate. D-Fructose 1,6-bisphosphate <=> Glycerone phosphate + D-Glyceraldehyde 3-phosphate (R01068, EC 4.1.2.13). Catalysed by fructose-bisphosphate aldolase, class I: 112604485, ALDOB (112608229), ALDOC (112609378).
Phenylpyruvate => L-Phenylalanine. L-Phenylalanine + 2-Oxoglutarate <=> Phenylpyruvate + L-Glutamate (R00694, EC 2.6.1.1). Catalysed by aspartate aminotransferase, cytoplasmic: GOT1L1 (112630527), GOT1 (112631144); aspartate aminotransferase, mitochondrial: GOT2 (112614332).
3-(4-Hydroxyphenyl)pyruvate => L-Tyrosine. L-Tyrosine + 2-Oxoglutarate <=> 3-(4-Hydroxyphenyl)pyruvate + L-Glutamate (R00734, EC 2.6.1.1). Catalysed by aspartate aminotransferase, cytoplasmic: GOT1L1, GOT1; aspartate aminotransferase, mitochondrial: GOT2.
D-Ribose 5-phosphate => 5-Phospho-alpha-D-ribose 1-diphosphate. ATP + D-Ribose 5-phosphate <=> AMP + 5-Phospho-alpha-D-ribose 1-diphosphate (R01049, EC 2.7.6.1). Catalysed by ribose-phosphate pyrophosphokinase: PRPS1 (112615341), PRPS2 (112616131), PRPS1L1 (112621083).
Pyruvate => Oxaloacetate. ATP + Pyruvate + HCO3- <=> ADP + Orthophosphate + Oxaloacetate (R00344, EC 6.4.1.1). Catalysed by pyruvate carboxylase: PC (112606627).
L-Aspartate <=> Oxaloacetate. L-Aspartate + 2-Oxoglutarate <=> Oxaloacetate + L-Glutamate (R00355, EC 2.6.1.1). Catalysed by aspartate aminotransferase, cytoplasmic: GOT1L1, GOT1; aspartate aminotransferase, mitochondrial: GOT2.
L-Aspartate => L-Asparagine. ATP + L-Aspartate + L-Glutamine + H2O <=> AMP + Diphosphate + L-Asparagine + L-Glutamate (R00578, EC 6.3.5.4). Catalysed by asparagine synthase (glutamine-hydrolysing): ASNS (112620292).
L-Glutamate => L-Glutamine. ATP + L-Glutamate + Ammonia <=> ADP + Orthophosphate + L-Glutamine (R00253, EC 6.3.1.2). Catalysed by glutamine synthetase: GLUL (112632665).
Glycine <=> L-Serine. 5,10-Methylenetetrahydrofolate + Glycine + H2O <=> Tetrahydrofolate + L-Serine (R00945, EC 2.1.2.1). Catalysed by glycine hydroxymethyltransferase: SHMT1 (112609197), SHMT2 (112634796).
L-Serine => Pyruvate. L-Serine <=> Pyruvate + Ammonia (R00220, EC 4.3.1.17, 4.3.1.19). Catalysed by L-serine/L-threonine ammonia-lyase: SDS, SDSL.
2-Oxoglutarate <=> L-Glutamate. L-Alanine + 2-Oxoglutarate <=> Pyruvate + L-Glutamate (R00258, EC 2.6.1.2). Catalysed by alanine transaminase: GPT2 (112614453), GPT (112630381).
(S)-1-Pyrroline-5-carboxylate => L-Proline. L-Proline + NAD+ <=> (S)-1-Pyrroline-5-carboxylate + NADH + H+ (R01248, EC 1.5.1.2). Catalysed by pyrroline-5-carboxylate reductase: PYCR1, PYCR2, PYCR3.
L-Phenylalanine => L-Tyrosine. Tetrahydrobiopterin + L-Phenylalanine + Oxygen <=> Dihydrobiopterin + L-Tyrosine + H2O (R01795, EC 1.14.16.1). Catalysed by phenylalanine-4-hydroxylase: PAH (112635151).
L-Leucine <=> 4-Methyl-2-oxopentanoate. L-Leucine + 2-Oxoglutarate <=> 4-Methyl-2-oxopentanoate + L-Glutamate (R01090, EC 2.6.1.42). Catalysed by branched-chain amino acid aminotransferase: BCAT2, BCAT1.

The pathway described above: Biosynthesis of amino acids - Theropithecus gelada (gelada)
KEGG pathway tge01230
Class: Pathway map

This map presents a modular architecture of the biosynthesis pathways of twenty amino acids, which may be viewed as consisting of the core part and its extensions. The core part is the KEGG module for conversion of three-carbon compounds from glyceraldehyde-3P to pyruvate, together with the pathways around serine and glycine. This KEGG module is the most conserved one in the KEGG MODULE database and is found in almost all the completely sequenced genomes. The extensions are the pathways containing the reaction modules RM001, RM033, RM032, and RM002 for biosynthesis of branched-chain amino acids (left) and basic amino acids (bottom), and the pathways for biosynthesis of histidine and aromatic amino acids (top right). It is interesting to note that the so-called essential amino acids that cannot be synthesized in human and other organisms generally appear in these extensions. Furthermore, the bottom extension of basic amino acids appears to be most divergent containing multiple pathways for lysine biosynthesis and multiple gene sets for arginine biosynthesis.

## Modules complete in this genome
Serine biosynthesis, glycerate-3P => serine (M00020)
Urea cycle (M00029)
Cysteine biosynthesis, homocysteine + serine => cysteine (M00338)
Citrate cycle, first carbon oxidation, oxaloacetate => 2-oxoglutarate (M00010)
Glycolysis, core module involving three-carbon compounds (M00002)
PRPP biosynthesis, ribose-5P => PRPP (M00005)
Pentose phosphate pathway, non-oxidative phase, fructose-6P => ribose-5P (M00007)
Proline biosynthesis, glutamate => proline (M00015)
Arginine biosynthesis, ornithine => arginine (M00844)
